GCA_000828055.2 (dienerlab/2026_strain_course): 5-aminoimidazole ribonucleotide biosynthesis II
Organism: an organism or community that the file does not name
5 reactions and 4 genes.

1. 5-phosphoribosylamine:diphosphate phospho-alpha-D-ribosyltransferase (glutamate-amidating), EC 2.4.2.14
   H2O + L-Glutamine + PRPP -> PPi + H+ + L-Glutamate + 5-Phosphoribosylamine  (cytosol)
   Genes: CP010523_2_1409

2. 5-Phospho-D-ribosylamine:glycine ligase (ADP-forming), EC 6.3.4.13
   ATP + Glycine + 5-Phosphoribosylamine -> Phosphate + H+ + ADP + GAR  (cytosol)
   Genes: CP010523_2_4847

3. glycinamide ribonucleotide transformylase, EC 6.3.1.21
   ATP + Formate + GAR -> Phosphate + H+ + ADP + N-Formyl-GAR  (cytosol)
   Genes: CP010523_2_1820

4. 5'-Phosphoribosylformylglycinamide:L-glutamine amido-ligase (ADP-forming), EC 6.3.5.3
   H2O + ATP + L-Glutamine + N-Formyl-GAR -> Phosphate + H+ + ADP + L-Glutamate + 5'-Phosphoribosylformylglycinamidine  (cytosol)

5. 2-(Formamido)-N1-(5-phosphoribosyl)acetamidine cyclo-ligase (ADP-forming), EC 6.3.3.1
   ATP + 5'-Phosphoribosylformylglycinamidine -> Phosphate + H+ + ADP + AIR  (cytosol)
   Genes: CP010523_2_1288